One subsystem of Methanobrevibacter ruminantium M1 (igem-waterloo/uwaterloo-igem-2024), a genome-scale metabolic model of Methanobrevibacter ruminantium M1: 18 reactions and 19 genes.

- ethanol + NAD+ ⇌ acetaldehyde + H+ + NADH in the cytoplasm. alcohol dehydrogenase (ethanol) (EC 1.1.1.1, 1.1.1.71), encoded by g.224117.CDS.1767 or g.224117.CDS.2091 or g.224117.CDS.1767 or g.224117.CDS.2091.
- ethanol + NADP+ ⇌ acetaldehyde + H+ + NADPH in the cytoplasm. alcohol dehydrogenase (ethanol, NADP) (EC 1.1.1.1, 1.1.1.184, 1.1.1.2), no gene assigned.
- acetaldehyde + H2O + NAD+ → acetate + 2 H+ + NADH in the cytoplasm. Aldehyde Dehydrogenase (Acetaldehyde, NAD) (EC 1.2.1.3, 1.2.1.5), encoded by g.224117.CDS.698.
- acetate + ATP + CoA → Acetyl-CoA + AMP + Diphosphate in the cytoplasm. Acetyl Coenzyme A Synthetase (EC 6.2.1.1), encoded by g.224117.CDS.1990.
- D-Glycerate 2-phosphate ⇌ H2O + Phosphoenolpyruvate in the cytoplasm. Enolase (EC 4.2.1.11), encoded by g.224117.CDS.940.
- ADP + H+ + Phosphoenolpyruvate → ATP + pyruvate in the cytoplasm. Pyruvate Kinase (EC 2.7.1.40), encoded by g.224117.CDS.404.
- ATP + H2O + pyruvate → AMP + 2 H+ + Phosphoenolpyruvate + phosphate in the cytoplasm. phosphoenolpyruvate synthase (EC 2.7.9.2), encoded by g.224117.CDS.1347 or g.224117.CDS.2062.
- D-Fructose 1,6-bisphosphate + H2O → D-Fructose 6-phosphate + phosphate in the cytoplasm. Fructose-Bisphosphatase (EC 3.1.3.11), encoded by g.224117.CDS.174.
- D-Fructose 1-phosphate + H2O → D-Fructose + phosphate in the cytoplasm. fructose-1-phosphatase, encoded by g.224117.CDS.1912.
- dihydrolipoamide + NAD+ → H+ + lipoamide + NADH in the cytoplasm. pyruvate dehydrogenase (dihydrolipoamide dehydrogenase), encoded by g.224117.CDS.462.
- GTP + Oxaloacetate → CO2 + GDP + Phosphoenolpyruvate in the cytoplasm. Phosphoenolpyruvate Carboxykinase (GTP), encoded by g.224117.CDS.1975.
- D-Glycerate 2-phosphate ⇌ 3-Phospho-D-glycerate in the cytoplasm. Phosphoglycerate Mutase (EC 5.4.2.1, 5.4.2.11, 5.4.2.12), encoded by g.224117.CDS.742.
- 3-Phospho-D-glycerate + ATP ⇌ 3-Phospho-D-glyceroyl phosphate + ADP in the cytoplasm. Phosphoglycerate Kinase (EC 2.7.2.3), encoded by g.224117.CDS.1889.
- 3-Phospho-D-glyceroyl phosphate ⇌ 2,3-bisphosphonato-D-glycerate(5-) + H+ in the cytoplasm. Diphosphoglyceromutase (EC 5.4.2.4), encoded by g.224117.CDS.484 or g.224117.CDS.1010 or g.224117.CDS.184.
- Glyceraldehyde 3-phosphate + NAD+ + phosphate ⇌ 3-Phospho-D-glyceroyl phosphate + H+ + NADH in the cytoplasm. Glyceraldehyde-3-Phosphate Dehydrogenase (EC 1.2.1.12, 1.2.1.59), encoded by g.224117.CDS.1436.
- Glyceraldehyde 3-phosphate + NADP+ + phosphate ⇌ 3-Phospho-D-glyceroyl phosphate + H+ + NADPH in the cytoplasm. D-Glyceraldehyde-3-phosphate:NADP+ oxidoreductase(phosphorylating), encoded by g.224117.CDS.1436.
- D-Glucose 1-phosphate ⇌ D-Glucose 6-phosphate in the cytoplasm. Phosphoglucomutase (EC 5.4.2.2, 5.4.2.5, 5.4.2.8), no gene assigned.
- Dihydroxyacetone phosphate ⇌ Glyceraldehyde 3-phosphate in the cytoplasm. Triose-Phosphate Isomerase (EC 5.3.1.1), encoded by g.224117.CDS.1544.

Subsystem: Glycolysis/gluconeogenesis